One subsystem of Lactobacillus delbrueckii subsp. bulgaricus PB2003/044-T3-4 (Tjmoutinho/Lactobacillus), a genome-scale metabolic model of Lactobacillus delbrueckii subsp. bulgaricus: 11 reactions and 11 genes.
The model file names no subsystems; reactions are grouped by the subsystem or pathway that their identifiers have in BiGG, VMH, KEGG or MetaCyc, so a group may be only a fragment of its pathway.

1. ATP:D-ribose 5-phosphotransferase, EC 2.7.1.15
   ATP + D-Ribose ⇌ ADP + H+ + ribose-5-phosphate  (cytosol)
   Genes: 784613_._4_._peg_._220

2. ATP:D-ribose-5-phosphate diphosphotransferase, EC 2.7.6.1
   ATP + ribose-5-phosphate ⇌ AMP + H+ + PRPP  (cytosol)
   Genes: 784613_._4_._peg_._313 or 784613_._4_._peg_._875

3. D-Ribose 1,5-phosphomutase, EC 5.4.2.2, 5.4.2.7
   Ribose 1-phosphate ⇌ ribose-5-phosphate  (cytosol)
   Genes: 784613_._4_._peg_._296

4. ATP:(R)-glycerate 2-phosphotransferase, EC 2.7.1.-, 2.7.1.165, 2.7.1.31
   ATP + Glycerate ⇌ ADP + H+ + 2-Phospho-D-glycerate  (cytosol)
   Genes: 784613_._4_._peg_._820

5. Deoxyribokinase, EC 2.7.1.15
   ADP + H+ + deoxyribose-5-phosphate ⇌ ATP + Thyminose  (cytosol)
   Genes: 784613_._4_._peg_._220

6. beta-D-Glucose-6-phosphate:NADP+ 1-oxoreductase, EC 1.1.1.49
   NADP + beta-D-Glucose 6-phosphate ⇌ NADPH + H+ + 6-phospho-D-glucono-1-5-lactone  (cytosol)
   Genes: 784613_._4_._peg_._392

7. 6-Phospho-D-glucono-1,5-lactone lactonohydrolase, EC 3.1.1.31
   H2O + 6-phospho-D-glucono-1-5-lactone → H+ + 6-Phospho-D-gluconate  (cytosol)
   Genes: 784613_._4_._peg_._1465

8. 6-Phospho-D-gluconate:NADP+ 2-oxidoreductase (decarboxylating), EC 1.1.1.351, 1.1.1.44
   NADP + 6-Phospho-D-gluconate → NADPH + CO2 + D-Ribulose5-phosphate  (cytosol)
   Genes: 784613_._4_._peg_._643

9. D-Ribulose-5-phosphate 3-epimerase, EC 5.1.3.1
   D-Ribulose5-phosphate ⇌ D-Xylulose5-phosphate  (cytosol)
   Genes: 784613_._4_._peg_._219 or 784613_._4_._peg_._1412

10. D-Xylulose 5-phosphate D-glyceraldehyde-3-phosphate-lyase (adding phosphate; acetyl-phosphate-forming), EC 4.1.2.22, 4.1.2.9
   Phosphate + D-Xylulose5-phosphate → H2O + Glyceraldehyde3-phosphate + Acetylphosphate  (cytosol)
   Genes: 784613_._4_._peg_._215

11. D-ribose-5-phosphate aldose-ketose-isomerase, EC 5.3.1.6
   D-Ribulose5-phosphate → ribose-5-phosphate  (cytosol)

Subsystem: Pentose phosphate pathway